Alanine, aspartate and glutamate metabolism - Neisseria meningitidis H44/76 (serogroup B)
KEGG pathway nmh00250
Organism: Neisseria meningitidis H44/76 (serogroup B) (Prokaryotes > Bacteria > Betaproteobacteria > Neisseria)
Derived from the reference map by orthology, which does not show that the pathway is active here.
Class: Metabolism > Amino acid metabolism

Reactions:
- Succinate semialdehyde => Succinate. Succinate semialdehyde + NAD+ + H2O <=> Succinate + NADH + H+ (R00713, EC 1.2.1.16, 1.2.1.24). Catalysed by succinate-semialdehyde dehydrogenase / glutarate-semialdehyde dehydrogenase: NMBH4476_0737; succinate-semialdehyde dehydrogenase: NMBH4476_0866.
- Succinate semialdehyde => Succinate. Succinate semialdehyde + NADP+ + H2O <=> Succinate + NADPH + H+ (R00714, EC 1.2.1.16, 1.2.1.79). Catalysed by succinate-semialdehyde dehydrogenase / glutarate-semialdehyde dehydrogenase: NMBH4476_0737; succinate-semialdehyde dehydrogenase: NMBH4476_0866.
- L-Glutamate <=> Ammonia + 2-Oxoglutarate. L-Glutamate + NAD+ + H2O <=> 2-Oxoglutarate + Ammonia + NADH + H+ (R00243, EC 1.4.1.2). Catalysed by glutamate dehydrogenase: NMBH4476_0745.
- L-Glutamate <=> Ammonia + 2-Oxoglutarate. L-Glutamate + NADP+ + H2O <=> 2-Oxoglutarate + Ammonia + NADPH + H+ (R00248, EC 1.4.1.4). Catalysed by glutamate dehydrogenase (NADP+): NMBH4476_0511.
- L-Glutamate => L-Glutamine. ATP + L-Glutamate + Ammonia <=> ADP + Orthophosphate + L-Glutamine (R00253, EC 6.3.1.2). Catalysed by glutamine synthetase: glnA (NMBH4476_0355).
- L-Glutamine => Ammonia + L-Glutamate. L-Glutamine + H2O <=> L-Glutamate + Ammonia (R00256, EC 6.3.5.5). Catalysed by carbamoyl-phosphate synthase large subunit: NMBH4476_1799; carbamoyl-phosphate synthase small subunit: NMBH4476_1792.
- L-Glutamine => Carbamoyl phosphate. 2 ATP + L-Glutamine + HCO3- + H2O <=> 2 ADP + Orthophosphate + L-Glutamate + Carbamoyl phosphate (R00575, EC 6.3.5.5). Catalysed by carbamoyl-phosphate synthase large subunit: NMBH4476_1799; carbamoyl-phosphate synthase small subunit: NMBH4476_1792.
- L-Glutamine => D-Glucosamine 6-phosphate. L-Glutamine + D-Fructose 6-phosphate <=> L-Glutamate + D-Glucosamine 6-phosphate (R00768, EC 2.6.1.16). Catalysed by glutamine---fructose-6-phosphate transaminase (isomerizing): glmS (NMBH4476_0031).
- L-Glutamine => 5-Phosphoribosylamine. 5-Phosphoribosylamine + Diphosphate + L-Glutamate <=> L-Glutamine + 5-Phospho-alpha-D-ribose 1-diphosphate + H2O (R01072, EC 2.4.2.14). Catalysed by amidophosphoribosyltransferase: purF (NMBH4476_1498).
- (S)-1-Pyrroline-5-carboxylate <=> L-Glutamate. (S)-1-Pyrroline-5-carboxylate + NAD+ + 2 H2O <=> L-Glutamate + NADH + H+ (R00707, EC 1.2.1.88). Catalysed by RHH-type transcriptional regulator, proline utilization regulon repressor / proline dehydrogenase / delta 1-pyrroline-5-carboxylate dehydrogenase: NMBH4476_0394.
- (S)-1-Pyrroline-5-carboxylate <=> L-Glutamate. (S)-1-Pyrroline-5-carboxylate + NADP+ + 2 H2O <=> L-Glutamate + NADPH + H+ (R00708, EC 1.2.1.88). Catalysed by RHH-type transcriptional regulator, proline utilization regulon repressor / proline dehydrogenase / delta 1-pyrroline-5-carboxylate dehydrogenase: NMBH4476_0394.
- L-Alanine <=> Pyruvate. L-Alanine + 2-Oxoglutarate <=> Pyruvate + L-Glutamate (R00258, EC 2.6.1.2). Catalysed by alanine-synthesizing transaminase: NMBH4476_0748.
- L-Aspartate <=> Oxaloacetate. L-Aspartate + 2-Oxoglutarate <=> Oxaloacetate + L-Glutamate (R00355, EC 2.6.1.1). Catalysed by aspartate aminotransferase: NMBH4476_1650.
- L-Aspartate => Oxaloacetate. L-Aspartate + H2O + Oxygen <=> Oxaloacetate + Ammonia + Hydrogen peroxide (R00357, EC 1.4.3.16). Catalysed by L-aspartate oxidase: nadB (NMBH4476_0386).
- L-Asparagine => L-Aspartate. L-Asparagine + H2O <=> L-Aspartate + Ammonia (R00485, EC 3.5.1.1). Catalysed by L-asparaginase: NMBH4476_0533.
- L-Aspartate => Fumarate. L-Aspartate <=> Fumarate + Ammonia (R00490, EC 4.3.1.1). Catalysed by aspartate ammonia-lyase: aspA (NMBH4476_1140).
- L-Aspartate => N6-(1,2-Dicarboxyethyl)-AMP. GTP + IMP + L-Aspartate <=> GDP + Orthophosphate + N6-(1,2-Dicarboxyethyl)-AMP (R01135, EC 6.3.4.4). Catalysed by adenylosuccinate synthase: purA (NMBH4476_1371).
- N6-(1,2-Dicarboxyethyl)-AMP => Fumarate. N6-(1,2-Dicarboxyethyl)-AMP <=> Fumarate + AMP (R01083, EC 4.3.2.2). Catalysed by adenylosuccinate lyase: purB (NMBH4476_0279).
- L-Aspartate => N-Carbamoyl-L-aspartate. Carbamoyl phosphate + L-Aspartate <=> Orthophosphate + N-Carbamoyl-L-aspartate (R01397, EC 2.1.3.2). Catalysed by aspartate carbamoyltransferase catalytic subunit: pyrB (NMBH4476_0100); aspartate carbamoyltransferase regulatory subunit: pyrI (NMBH4476_0101).
- L-Aspartate => N-(L-Arginino)succinate. ATP + L-Citrulline + L-Aspartate <=> AMP + Diphosphate + N-(L-Arginino)succinate (R01954, EC 6.3.4.5). Catalysed by argininosuccinate synthase: argG (NMBH4476_2071).
- N-(L-Arginino)succinate => Fumarate. N-(L-Arginino)succinate <=> Fumarate + L-Arginine (R01086, EC 4.3.2.1). Catalysed by argininosuccinate lyase: argH (NMBH4476_1553).
